Galactose metabolism in an organism or community that the file does not name
Subsystem of SRR9274601.asm1 (Gibbons-Lab/2021_microbiome_course_data), a genome-scale metabolic model of an organism or community that the file does not name. It holds 5 reactions and 4 genes.
The model file names no subsystems; reactions are grouped by the subsystem or pathway that their identifiers have in BiGG, VMH, KEGG or MetaCyc, so a group may be only a fragment of its pathway.

- D-Galactose 6-phosphate <=> D-Tagatose 6-phosphate in the cytosol. Galactose-6-phosphate isomerase, no gene assigned. MetaNetX MNXR99928.
- CTP + D-Tagatose 6-phosphate => CDP + H+ + D-Tagatose 1,6-biphosphate in the cytosol. CT6PT, encoded by k141_253_62.
- D-Tagatose 6-phosphate + UTP => H+ + D-Tagatose 1,6-biphosphate + UDP in the cytosol. UT6PT, encoded by k141_253_62.
- Beta D-Galactose => D-Galactose in the cytosol. Aldose 1-epimerase (galactose) (EC 5.1.3.3), encoded by k141_127_75 or k141_199_2. Rhea 28675, 28676; MetaNetX MNXR99987.
- H2O + Raffinose => D-Galactose + Sucrose in the cytosol. Raffinose galactohydrolase (EC 3.2.1.22), encoded by k141_221_27. KEGG R01103, R06070; MetaNetX MNXR103419.